One subsystem of AGORA 1.03 Bifidobacterium animalis lactis CNCM I-2494, a genome-scale metabolic model of Bifidobacterium animalis lactis CNCM I-2494: 9 reactions and 7 genes.

1. anthranilate synthase, EC 4.1.3.27
   chorismate + L-glutamine -> anthranilate + L-glutamate(1-) + H+ + pyruvate  (cytosol)
   Genes: 1042403.6.peg.796 and 1042403.6.peg.83

2. anthranilate phosphoribosyltransferase, EC 2.4.2.18
   anthranilate + 5-Phospho-alpha-D-ribose 1-diphosphate -> Diphosphate + N-(5-Phospho-D-ribosyl)anthranilate  (cytosol)
   Genes: 1042403.6.peg.1117

3. phosphoribosylanthranilate isomerase, EC 5.3.1.24
   N-(5-Phospho-D-ribosyl)anthranilate <-> 1-(2-Carboxyphenylamino)-1-deoxy-D-ribulose 5-phosphate  (cytosol)
   Genes: 1042403.6.peg.1234

4. indole-3-glycerol-phosphate synthase, EC 4.1.1.48
   1-(2-Carboxyphenylamino)-1-deoxy-D-ribulose 5-phosphate + H+ -> C-(3-Indolyl)-glycerol 3-phosphate + CO2 + H2O  (cytosol)
   Genes: 1042403.6.peg.800

5. tryptophan synthase (indoleglycerol phosphate), EC 4.2.1.20
   C-(3-Indolyl)-glycerol 3-phosphate + L-serine -> Glyceraldehyde 3-phosphate + H2O + L-tryptophan  (cytosol)
   Genes: 1042403.6.peg.800 and 1042403.4.peg.787

6. tryptophan transaminase, EC 2.6.1.27
   2-Oxoglutarate + L-tryptophan <-> L-glutamate(1-) + Indolepyruvate  (cytosol)
   Genes: 1042403.4.peg.1218

7. tryptophan synthase (indoleglycerol phosphate), EC 4.1.2.8, 4.2.1.20
   C-(3-Indolyl)-glycerol 3-phosphate -> Glyceraldehyde 3-phosphate + Indole  (cytosol)
   Genes: 1042403.6.peg.800 and 1042403.4.peg.787

8. tryptophan synthase (indole), EC 4.2.1.122, 4.2.1.20
   Indole + L-serine -> H2O + L-tryptophan  (cytosol)
   Genes: 1042403.6.peg.800 and 1042403.4.peg.787

9. anthranilate synthase 2, EC 4.1.3.27
   chorismate + Ammonium -> anthranilate + H2O + H+ + pyruvate  (cytosol)
   Genes: 1042403.6.peg.796 and 1042403.6.peg.83

Subsystem: Tryptophan metabolism